AGORA2 Escherichia coli P0301867 4: CoA synthesis
Organism: Escherichia coli P0301867 4
12 reactions and 10 genes.

1. 3-methyl-2-oxobutanoate hydroxymethyltransferase (MOHMT), EC 2.1.2.11
   3-methyl-2-oxobutanoate + Water + 5,10-Methylenetetrahydrofolate => 2-Dehydropantoate + 5,6,7,8-Tetrahydrofolate  (cytosol)
   Genes: 1116068.3.499.peg

2. 2-dehydropantoate 2-reductase (DPR), EC 1.1.1.169
   2-Dehydropantoate + proton + Nicotinamide adenine dinucleotide phosphate - reduced => Nicotinamide adenine dinucleotide phosphate + (R)-Pantoate  (cytosol)
   Genes: 1116068.3.864.peg

3. pantothenate synthase (PANTS), EC 6.3.2.1
   beta-alanine + ATP + (R)-Pantoate => AMP + proton + (R)-Pantothenate + Diphosphate  (cytosol)
   Genes: 1116068.3.498.peg

4. Pantothenate Kinase (PNTK), EC 2.7.1.33
   ATP + (R)-Pantothenate => D-4-Phosphopantothenate + ADP + proton  (cytosol)
   Genes: 1116068.3.4729_7.peg

5. Phosphopantothenate-Cysteine Ligase (PPNCL3), EC 6.3.2.-, 6.3.2.5
   D-4-Phosphopantothenate + ATP + L-cysteine => N-((R)-4-Phosphopantothenoyl)-L-cysteine + AMP + proton + Diphosphate  (cytosol)
   Genes: ECP03018674_RS21750

6. Phosphopantothenoylcysteine Decarboxylase (PPCDC), EC 4.1.1.36
   N-((R)-4-Phosphopantothenoyl)-L-cysteine + proton => Carbon dioxide + Pantetheine 4-phosphate  (cytosol)
   Genes: 1116068.3.4308.peg

7. Phosphopantetheine Adenylyltransferase (Ec 2.7.7.3) (PTPAT)
   ATP + proton + Pantetheine 4-phosphate => Dephospho-CoA + Diphosphate  (cytosol)
   Genes: 1116068.3.4303_15.peg

8. Dephospho Coenzyme A Kinase (DPCOAK), EC 2.7.1.24
   ATP + Dephospho-CoA => ADP + Coenzyme A + proton  (cytosol)
   Genes: 1116068.3.467_12.peg

9. ATP:Pantothenate 4-Phosphotransferase (r0578), EC 2.7.1.33
   ATP + pantetheine <=> ADP + proton + Pantetheine 4-phosphate  (cytosol)
   Genes: 1116068.3.4729_7.peg

10. (R)-4-Phosphopantothenate:L-Cysteine Ligase Ec:6.3.2.5 (r0671)
   D-4-Phosphopantothenate + CTP + L-cysteine => N-((R)-4-Phosphopantothenoyl)-L-cysteine + CMP + proton + Diphosphate  (cytosol)
   Genes: 1116068.3.4308.peg

11. acyl-carrier protein synthase (ACPS1), EC 2.7.8.7
   apoprotein + Coenzyme A => acyl carrier protein + proton + adenosine 3,5-bismonophosphate(4-)  (cytosol)
   Genes: ECP03018674_RS15710

12. [acyl-carrier-protein] phosphodiesterase (ACPpds), EC 3.1.4.14
   acyl carrier protein + Water => apoprotein + proton + Pantetheine 4-phosphate  (cytosol)
   Genes: ECP03018674_RS04370